peptidoglycan biosynthesis IV (Enterococcus faecium) in an organism or community that the file does not name
Subsystem of output_orthofinder_from_CFT073 (PaulineGHG/aucomana), a genome-scale metabolic model of an organism or community that the file does not name. It holds 3 reactions and 5 genes.

reaction | equation | compartment | EC | gene rule | PMID
Penicillin-binding protein 6B precursor | 2 a peptidoglycan dimer (E. faeciums) + H+ -> a peptidoglycan tetramer with a D,D cross-link (Enterococcus faecium) + D-alanine | cytosol | - | (EC042_0930) or (EC042_0667) or (EC042_2255) | -
Phospho-N-acetylmuramoyl-pentapeptide- transferase | UDP-N-acetyl-α-D-muramoyl-L-alanyl-γ-D-glutamyl-L-lysyl-D-alanyl-D-alanine + di-trans,octa-cis-undecaprenyl phosphate <-> undecaprenyl-diphospho-N-acetylmuramoyl-L-alanyl-γ-D-glutamyl-L-lysyl- D-alanyl-D-alanine + UMP | cytosol | - | EC042_0088 | -
UDP-N-acetylglucosamine--N-acetylmuramyl- (Pentapeptide) pyrophosphoryl-undecaprenol N-acetylglucosamine transferase | undecaprenyl-diphospho-N-acetylmuramoyl-L-alanyl-γ-D-glutamyl-L-lysyl- D-alanyl-D-alanine + UDP-N-acetyl-α-D-glucosamine -> H+ + ditrans,octacis-undecaprenyldiphospho-N-acetyl-(N-acetyl-β-D-glucosaminyl)muramoyl-L-alanyl-γ-D-glutamyl-L-lysyl-D-alanyl-D-alanine + UDP | cytosol | - | EC042_0091 | -

Genes: EC042_0930, EC042_0667, EC042_2255, EC042_0088, EC042_0091